A KEGG organism pathway
Organism: Treponema pallidum subsp. pertenue Gauthier (Prokaryotes > Bacteria > Spirochaetota > Treponema)
The steps and any description are KEGG's general ones. This genome's genes are matched to them by orthology.

Reactions
* Adenylyl-[sulfur-carrier protein] => Thiocarboxy-[sulfur-carrier protein]. [Enzyme]-S-sulfanylcysteine + Adenylyl-[sulfur-carrier protein] + Reduced acceptor <=> AMP + Thiocarboxy-[sulfur-carrier protein] + [Enzyme]-cysteine + Acceptor (R07461, EC 2.8.1.4). Catalysed by tRNA uracil 4-sulfurtransferase: thiI (TPEGAU_0559).
* Thiamine => Thiamin diphosphate. ATP + Thiamine <=> AMP + Thiamin diphosphate (R00619, EC 2.7.6.2). Catalysed by thiamine pyrophosphokinase: TPEGAU_0518.
* Thiamin diphosphate => Thiamin triphosphate. Thiamin diphosphate + ADP <=> Thiamin triphosphate + AMP (R11319, EC 2.7.4.3). Catalysed by adenylate kinase: adk (TPEGAU_0595).
* D-Glyceraldehyde 3-phosphate + Pyruvate => 1-Deoxy-D-xylulose 5-phosphate. Pyruvate + D-Glyceraldehyde 3-phosphate <=> 1-Deoxy-D-xylulose 5-phosphate + CO2 (R05636, EC 2.2.1.7). Catalysed by 1-deoxy-D-xylulose-5-phosphate synthase: dxs (TPEGAU_0824).
* [Enzyme]-cysteine + L-Cysteine => [Enzyme]-S-sulfanylcysteine. [Enzyme]-cysteine + L-Cysteine <=> [Enzyme]-S-sulfanylcysteine + L-Alanine (R07460, EC 2.8.1.7). Catalysed by cysteine desulfurase: nifS (TPEGAU_0863).

The pathway described above: Thiamine metabolism - Treponema pallidum subsp. pertenue Gauthier
KEGG pathway tpg00730
Class: Metabolism > Metabolism of cofactors and vitamins
